One subsystem of Path2Models BMID000000142546, a genome-scale metabolic model of Rhodospirillum rubrum F11: 1 reaction and 1 gene.
The model assigns no subsystems; reactions are grouped by the KEGG pathway of their KEGG reaction, so a group may be only a fragment of its pathway. Arrows are two-way because the pipeline did not curate directions.

1. propanal:NAD+ oxidoreductase (CoA-acylating), EC 1.2.1.10, 1.2.1.27
   H(+) + NADH(2-) + propionyl-CoA(4-) ⇌ CoA + NAD(+) + propanal  (intracellular)
   Genes: F11_04715

Subsystem: Xylene degradation